De Novo Triacylglycerol Biosynthesis TG(18:4(6Z,9Z,12Z,15Z)/20:1(11Z)/20:3(5Z,8Z,11Z)) (SMP0067300, PW068310)

Organism: Mus musculus
Category: Metabolic

Description
A triglyceride (TG, triacylglycerol, TAG, or triacylglyceride) is an ester derived from glycerol and three fatty acids. Triglycerides are the main constituents of body fat in humans and other animals, as well as vegetable fat. They are also present in the blood to enable the bidirectional transference of adipose fat and blood glucose from the liver, and are a major component of human skin oils (Wikipedia). De novo biosynthesis of triglycerides is also known as the phosphatidic acid pathway, and it is mainly associated with the liver and adipose tissue. All membrane-localized enzymes are coloured dark green in the image. First, dihydroxyacetone phosphate (or glycerone phosphate) from glycolysis is used by the cytosolic enzyme glycerol-3-phosphate dehydrogenase [NAD(+)] to synthesize sn-glycerol 3-phosphate. Second, the mitochondrial outer membrane enzyme glycerol-3-phosphate acyltransferase esterifies an acyl-group to the sn-1 position of sn-glycerol 3-phosphate to form 1-acyl-sn-glycerol 3-phosphate (lysophosphatidic acid or LPA). The next three steps are localized to the endoplasmic reticulum membrane. The enzyme 1-acyl-sn-glycerol-3-phosphate acyltransferase converts LPA into phosphatidic acid (1,2-diacyl-sn-glycerol 3-phosphate) by esterifying an acyl-group to the sn-2 position of the glycerol backbone. Next, magnesium-dependent phosphatidate phosphatase catalyzes the conversion of phosphatidic acid into diacylglycerol. Last, the enzyme diacylglycerol O-acyltransferase synthesizes triacylglycerol from diacylglycerol and a fatty acyl-CoA.

Reactions
1. NADH + Dihydroxyacetone phosphate + Hydrogen Ion => NAD + Glycerol 3-phosphate; enzyme: Glycerol-3-phosphate dehydrogenase [NAD(+)], cytoplasmic (Gpd1)
2. Glycerol 3-phosphate + Stearidonoyl-CoA => Coenzyme A + LPA(18:4(6Z,9Z,12Z,15Z)/0:0); enzyme: Glycerol-3-phosphate acyltransferase 1, mitochondrial (Gpam)
3. Transport: LPA(18:4(6Z,9Z,12Z,15Z)/0:0) [Mitochondrial Outer Membrane] => LPA(18:4(6Z,9Z,12Z,15Z)/0:0) [Endoplasmic Reticulum Membrane]
4. Gondoyl-CoA + LPA(18:4(6Z,9Z,12Z,15Z)/0:0) => Coenzyme A + PA(18:4(6Z,9Z,12Z,15Z)/20:1(11Z)); enzyme: 1-acyl-sn-glycerol-3-phosphate acyltransferase beta (Agpat2)
5. Water + PA(18:4(6Z,9Z,12Z,15Z)/20:1(11Z)) => DG(18:4(6Z,9Z,12Z,15Z)/20:1(11Z)/0:0) + Phosphate; enzyme: Phosphatidate phosphatase LPIN1 (Lpin1)
6. DG(18:4(6Z,9Z,12Z,15Z)/20:1(11Z)/0:0) + Meadoyl-CoA => Coenzyme A + TG(18:4(6Z,9Z,12Z,15Z)/20:1(11Z)/20:3(5Z,8Z,11Z)); enzyme: Diacylglycerol O-acyltransferase 1 (Dgat1)

Linked pathways
Glycolysis via Dihydroxyacetone phosphate

Proteins
Diacylglycerol O-acyltransferase 1 (Dgat1, Q9Z2A7); Glycerol-3-phosphate acyltransferase 1, mitochondrial (Gpam, Q61586); Phosphatidate phosphatase LPIN1 (Lpin1, Q91ZP3); 1-acyl-sn-glycerol-3-phosphate acyltransferase beta (Agpat2, Q8K3K7); Glycerol-3-phosphate dehydrogenase [NAD(+)], cytoplasmic (Gpd1, P13707)

Metabolites
Coenzyme A; DG(18:4(6Z,9Z,12Z,15Z)/20:1(11Z)/0:0); Dihydroxyacetone phosphate; Glycerol 3-phosphate; Gondoyl-CoA; Hydrogen Ion; LPA(18:4(6Z,9Z,12Z,15Z)/0:0); Meadoyl-CoA; NAD; NADH; PA(18:4(6Z,9Z,12Z,15Z)/20:1(11Z)); Phosphate; Stearidonoyl-CoA; TG(18:4(6Z,9Z,12Z,15Z)/20:1(11Z)/20:3(5Z,8Z,11Z)); Water

References
PMID 8944226